Folate biosynthesis in Saccharomyces cerevisiae S288C
Subsystem of The Consensus Genome-Scale Metabolic Model of Yeast (hongzhonglu/digital_cell_course), a genome-scale metabolic model of Saccharomyces cerevisiae S288C. It holds 10 reactions and 9 genes.

1. 4-amino-4-deoxychorismate synthase, EC 2.6.1.85
   chorismate + L-glutamine -> 4-amino-4-deoxychorismate + L-glutamate  (cytoplasm)
   Genes: ABZ1

2. 4-aminobenzoate synthase, EC 4.1.3.38
   4-amino-4-deoxychorismate -> 4-aminobenzoate + H+ + pyruvate  (cytoplasm)
   Genes: ABZ2

3. dihydrofolate synthase, EC 6.3.2.12
   7,8-dihydropteroate + ATP + L-glutamate -> ADP + dihydrofolic acid + H+ + phosphate  (cytoplasm)
   Genes: FOL3
   Evidence: PMID 11731153
   Note: MetaNetX ID curated (PR #220)

4. dihydrofolate reductase, EC 1.5.1.3
   dihydrofolic acid + H+ + NADPH -> NADP(+) + THF  (cytoplasm)
   Genes: DFR1

5. tetrahydrofolate:L-glutamate gamma-ligase (ADP-forming), EC 6.3.2.17
   ATP + L-glutamate + THF <-> 5,6,7,8-tetrahydrofolyl-L-glutamic acid + ADP + H+ + phosphate  (cytoplasm)
   Genes: RMA1 or MET7
   Evidence: PMID 10799479, 21190580
   Note: MetaNetX ID curated (PR #220)

6. dihydroneopterin aldolase, EC 2.5.1.15, 2.7.6.3, 4.1.2.25
   7,8-dihydroneopterin -> 2-amino-6-(hydroxymethyl)-7,8-dihydropteridin-4-ol + glycolaldehyde  (mitochondrion)
   Genes: FOL1

7. dihydropteroate synthase, EC 2.5.1.15, 2.7.6.3, 4.1.2.25
   2-amino-6-(hydroxymethyl)-7,8-dihydropteridin-4-ol + 4-aminobenzoate -> 7,8-dihydropteroate + H2O  (mitochondrion)
   Genes: FOL1
   Note: MetaNetX ID curated (PR #220)

8. GTP cyclohydrolase I, EC 3.5.4.16
   GTP + H2O -> 7,8-dihydroneopterin 3'-triphosphate + formate + H+  (cytoplasm)
   Genes: FOL2

9. dihydroneopterin triphosphate pyrophosphatase
   7,8-dihydroneopterin 3'-triphosphate + H2O -> 7,8-dihydroneopterin 3'-phosphate + diphosphate + H+  (cytoplasm)

10. dihydroneopterin monophosphate dephosphorylase, EC 3.6.-.-
   7,8-dihydroneopterin 3'-phosphate + H2O -> 7,8-dihydroneopterin + phosphate  (cytoplasm)
   Genes: GET3
   Note: MetaNetX ID curated (PR #220)

Genes: ABZ1, ABZ2, DFR1, FOL3, FOL1, GET3, FOL2, RMA1, MET7